Reactions with no subsystem in Streptococcus gordonii
Subsystem of 1302.83 (emmamglass/Bacterial_Pathogens_GENRE_Database), a genome-scale metabolic model of Streptococcus gordonii. It holds 124 reactions and 144 genes.
Gene identifiers with a prefix, such as gba:J421_2715, appear to be sequence matches in KEGG and can belong to other species.

- 2 GTP <-> cdiGMP + 2 PPi + 2 H+ in the cytosol. Pled (EC 2.7.7.65), encoded by gba:J421_2715 or cale:FDN13_13375 or asoc:CB4_03438 or tjr:TherJR_1765 or caby:Cabys_1654 or wsu:WS0344 or mmh:Mmah_1021 or dma:DMR_39180.
- NAD + DNA 5'-phosphate <-> DNA + AMP + Nicotinamide ribonucleotide in the cytosol. (Deoxyribonucleotide)n:5'-phospho-(deoxyribonucleotide)m ligase (AMP-forming, NMN-forming) (EC 6.5.1.2), encoded by sgo:SGO_1390 or rmc:RMONA_03735 or rum:CK1_05510.
- DNA 5'-phosphate + ATP <-> PPi + AMP + DNA in the cytosol. (Deoxyribonucleotide)n:5'-phospho-(deoxyribonucleotide)m ligase (AMP-forming) (EC 6.5.1.1), encoded by pdx:Psed_3144 or mgos:DIU38_006105.
- N-Acetylmuramoyl-Ala + H2O <-> N-Acetyl-D-muramoate + L-Alanine in the cytosol. N-Acetylmuramoyl-Ala amidohydrolase (EC 3.5.1.28), encoded by stc:str2006 or aoe:Clos_2439 or aun:AWM73_00700 or cdj:BFC22_03470 or nmk:CHR53_16540 or scg:SCI_1345 or sgo:SGO_2013 or pmq:PM3016_5419 or cbei:LF65_02596 or dpm:FNV33_04275.
- 1.527 L-Glutamate + 0.044 Glycine + 1.153 L-Alanine + 5.7e-05 L-Lysine + 0.414 L-Aspartate + 0.096 L-Arginine + 0.612 L-Serine + 0.123 L-Methionine + 0.004 L-Tryptophan + 0.313 L-Phenylalanine + 0.244 L-Tyrosine + 1.509 L-Leucine + 0.091 L-Histidine + 0.762 L-Proline + 0.249 L-Valine + 0.175 L-Threonine + 0.464 L-Isoleucine + 0.031 L-Cystine <-> Protein in the cytosol. Protein Synthesis C, no gene assigned.
- 0.4928 L-Glutamate + 0.7723 Glycine + 0.5051 L-Alanine + 0.6114 L-Lysine + 0.2801 L-Aspartate + 0.3653 L-Arginine + 0.4928 L-Glutamine + 0.4091 L-Serine + 0.2145 L-Methionine + 0.1028 L-Tryptophan + 0.3329 L-Phenylalanine + 0.2097 L-Tyrosine + 0.1073 L-Cysteine + 0.6555 L-Leucine + 0.1546 L-Histidine + 0.3041 L-Proline + 0.2801 L-Asparagine + 0.5807 L-Valine + 0.3526 L-Threonine + 0.5107 L-Isoleucine <-> Protein in the cytosol. Protein synthesis (B. subtilis), no gene assigned.
- Protein <-> L-Glutamyl-tRNA-Glu in the cytosol. rxn05787, no gene assigned.
- 33 ATP + 26 L-Glutamate + 12 tRNA-Glu <-> 22 PPi + 43 AMP + 39 H+ + 6 L-Glutamyl-tRNA-Glu in the cytosol. L Glutamate Trna Glu Ligase Amp Forming, no gene assigned.
- ATP + L-Glutamate <-> PPi + AMP + L-Glutamyl-tRNA-Glu in the cytosol. Glutamyl-tRNA synthetase, mitochondrial, no gene assigned.
- 0.5 L-Alanine + 0.25 L-Arginine + 0.5 L-Asparagine + 0.5 L-Aspartate + 0.05 L-Cysteine + 0.25 L-Glutamine + 0.5 L-Glutamate + 0.5 Glycine + 0.05 L-Histidine + 0.5 L-Isoleucine + 0.5 L-Leucine + 0.5 L-Lysine + 0.25 L-Methionine + 0.5 L-Phenylalanine + 0.25 L-Proline + 0.5 L-Serine + 0.5 L-Threonine + 0.05 L-Tryptophan + 0.25 L-Tyrosine + 0.5 L-Valine + H2O + 20 ATP -> Protein biosynthesis + 20 ADP + 20 Phosphate in the cytosol. Protein biosynthesis, no gene assigned.
- 0.4 Protein biosynthesis + 0.15 RNA transcription + 0.05 DNA replication + 0.05 Lipid + 0.2 Cell Wall polymer + 0.2 Cofactor Pool + 20 H2O + 20 ATP -> Biomass + 20 ADP + 20 Phosphate in the cytosol. Biomass Reaction, no gene assigned.
- Purine + Ribose 1-phosphate -> Nebularine + Phosphate in the cytosol. Purine-Nucleoside:Phosphate Ribosyltransferase (EC 2.4.2.1), encoded by sgo:SGO_1260 or sor:SOR_1519 or sgo:SGO_1263.
- cellobiose 6-phoshate + H2O <-> beta-D-Glucose + beta-D-Glucose 6-phosphate in the cytosol. 6-Phospho-Beta-D-Glucosyl-(1->4)-D-Glucose 6-Phosphoglucohydrolase (EC 3.2.1.86), encoded by sgo:SGO_0285 or sgo:SGO_1759 or ssa:SSA_0395 or siu:SII_1147.
- Riboflavin + NADH + 2 H+ <-> Reduced riboflavin + NAD in the cytosol. Reduced-Riboflavin:Nad+ Oxidoreductase (EC 1.5.1.30, 1.5.1.41), encoded by lga:LGAS_1750 or lje:BUE77_07795.
- FAD + NADH + H+ <-> FADH2 + NAD in the cytosol. Fadh2:Nad+ Oxidoreductase (EC 1.5.1.37), encoded by lga:LGAS_1750 or lje:BUE77_07795.
- N-Acetyl-beta-D-glucosamine + ATP <-> 2-acetamido-2-deoxy-1-O-phosphonato-alpha-D-glucopyranose + ADP + H+ in the cytosol. ATP:N-acetyl-D-glucosamine 1-phosphotransferase (EC 2.7.1.162), encoded by rpha:AMC79_CH00031 or mro:MROS_1678.
- Base Q + tRNA guanine <-> tRNA queuine + Guanine in the cytosol. tRNA-guanine:queuine tRNA-ribosyltransferase (EC 2.4.2.29), encoded by psf:PSE_3210 or sgo:SGO_0152.
- 5beta-Cholestane-3alpha,7alpha,26-triol + NAD <-> 3alpha,7alpha-Dihydroxy-5beta-cholestan-26-al + NADH + H+ in the cytosol. rxn03282 (EC 1.1.1.1), encoded by bxe:Bxe_B2357 or sgo:SGO_1774.
- UDP-L-arabinofuranose <-> UDP-L-arabinose in the cytosol. Os03g0599800 protein (EC 5.4.99.30), encoded by sgw:D7D53_00645.
- Selenomethionine + H2O + ATP <-> Se-Adenosylselenomethionine + Phosphate + PPi + H+ in the cytosol. Atp:L-Selenomethione S-Adenosyltransferase (EC 2.5.1.6), encoded by sgo:SGO_0987.
- 3 H2O + NADP + H2S <-> NADPH + 5 H+ + Sulfite in the cytosol. Hydrogen Sulfide Nadp Oxidoreductase, encoded by vsh:BSZ05_04440 or rpc:RPC_0660.
- H2S2O3 + O-Acetyl-L-serine + trdrd <-> Acetate + H+ + Sulfite + L-Cysteine + trdox in the cytosol. O3-Acetyl-L-serine acetate-lyase (adding hydrogen sulfide) (EC 2.5.1.47, 2.5.1.49), encoded by bph:Bphy_7479 or mgy:MGMSRv2__0393 or ssa:SSA_0855 or sgo:SGO_0606.
- L-Cysteine + O-Succinyl-L-homoserine -> Cystathionine + Succinate + H+ in the cytosol. O-Succinylhomoserine (Thiol)-Lyase (EC 2.5.1.48), encoded by sgo:SGO_1636.
- Thioether + O-Succinyl-L-homoserine <-> Succinate + Homocysteine in the cytosol. O4 Succinyl L Homoserine Hydrogen Sulfide S 3 Amino 3 Carboxypropyl Transferase; O Succinyl L Homoserine Succinate Lyase Adding Hydrogen Sulfide, encoded by sgo:SGO_1636.
- Protein asparagine + Oligosaccharide-PP-Dol <-> Glycoprotein with the oligosaccharide chain attached by N-glycosyl linkage to protein L-asparagine + Dolichyl diphosphate in the cytosol. Dolichyl-Diphosphooligosaccharide:Protein-L-Asparagine Oligopolysaccharidotransferase (EC 2.4.1.119, 2.4.99.18), encoded by nga:Ngar_c06000 or nfn:NFRAN_1376.
- Dihydrolipoamide + NAD <-> NADH + H+ + Lipoamide in the cytosol. Dihydrolipoamide Dehydrogenase (EC 1.8.1.4), encoded by bdq:CIK05_04840 or sgo:SGO_1130.
- 3-Methyl-2-oxobutanoate + H+ + Lipoamide -> S-(2-Methylpropionyl)-dihydrolipoamide + CO2 in the cytosol. 3-Methyl-2-Oxobutanoate:Lipoamide Oxidoreductase(Decarboxylating And Acceptor-2-Methylpropanoylating) (EC 1.2.4.4), encoded by ara:Arad_3395.
- 2-Oxo-3-methylvalerate + H+ + Lipoamide <-> S-(2-Methylbutanoyl)-dihydrolipoamide + CO2 in the cytosol. 2-oxoisovalerate dehydrogenase, putative / 3-methyl-2-oxobutanoate dehydrogenase, putative / branched-chain alpha-keto acid dehydrogenase E1 alpha subunit, putative (EC 1.2.4.4), encoded by ara:Arad_3395.
- 4MOP + Lipoamide <-> S-(3-Methylbutanoyl)-dihydrolipoamide-E + CO2 in the cytosol. 4-Methyl-2-Oxopentanoate:[Dihydrolipoyllysine-Residue (2-Methylpropanoyl)Transferase] Lipoyllysine 2-Oxidoreductase (Decarboxylating, Acceptor-2-Methylpropanoylating) (EC 1.2.4.4), encoded by ara:Arad_3395.
- Pyruvate + H+ + Lipoamide -> S-Acetyldihydrolipoamide + CO2 in the cytosol. PYRUVATEDECARB-RXN (EC 1.2.4.1), encoded by sgo:SGO_1132 or sgo:SGO_1133.
- Adenosine 3-5-bisphosphate + H2O -> Phosphate + AMP in the cytosol. 3'(2'),5'-BISPHOSPHATE-NUCLEOTIDASE-RXN (EC 3.1.3.7), encoded by sgo:SGO_0849 or roc:HF520_08895 or dal:Dalk_2742 or kst:KSMBR1_2007.
- Adenylylselenate + ATP <-> 3'-Phosphoadenylylselenate + ADP + H+ in the cytosol. ATP:adenylylsulfate 3'-phosphotransferase (EC 2.7.1.25), encoded by bsym:CIT39_26695 or cfm:BJL90_12025 or fpla:A4U99_03100 or gur:Gura_3828 or bob:GN304_01215 or fer:FNB15_04195.
- ADPglucose <-> ADP + Amylose in the cytosol. Starch Synthase (EC 2.4.1.21), encoded by tki:TKV_c02260 or yro:CH64_2111 or ecl:EcolC_3180 or trs:Terro_0418 or sgo:SGO_1551 or mla:Mlab_0901.
- 2 Amylose <-> Starch in the cytosol. 1,4-alpha-glucan branching enzyme / starch branching enzyme class II (SBE2-1) (EC 2.4.1.18), encoded by sgo:SGO_1554.
- H2O + Starch <-> Maltose in the cytosol. [matodextrin has been excluded, C unbalanced]beta-amylase (BMY1) / 1,4-alpha-D-glucan maltohydrolase (EC 3.2.1.2), encoded by sgo:SGO_1075 or sgo:SGO_1351.
- Starch <-> Dextrin in the cytosol. Alpha-Amylase, Amy3, Putative / 1,4-Alpha-D-Glucan Glucanohydrolase, Putative (EC 3.2.1.1), encoded by sgo:SGO_1075.
- 50 ATP + 50 Glucose-1-phosphate <-> 50 ADP + 50 PPi + Starch in the cytosol. ADP Glucose Pyrophosphorylase (EC 2.7.7.27), no gene assigned.
- 2-Dehydro-D-galactonate + NADP <-> 2,5-diketo-D-gluconate + NADPH + H+ in the cytosol. 2-dehydro-L-idonate:NADP+ 5-oxidoreductase (EC 1.1.1.274), encoded by sqz:FQU76_28670.
- NADH + H+ + Oxidized glutathione <-> NAD + 2 GSH in the cytosol. glutathione-disulfide reductase (EC 1.8.1.7), encoded by sgo:SGO_0749 or llm:llmg_2331.
- GSH + 2-(S-Glutathionyl)acetyl chloride <-> 2-(S-Glutathionyl)acetyl glutathione in the cytosol. 2-(S-Glutathionyl)acetyl chloride:glutathione R-transferase (EC 2.5.1.18), no gene assigned.
- tRNA precursor + ATP + 2 CTP <-> tRNA with a 3' CCA end + 3 PPi in the cytosol. CTP,CTP,ATP:tRNA cytidylyl,cytidylyl,adenylyltransferase (EC 2.7.7.72), encoded by cni:Calni_0967 or pagh:NIES204_08660 or sgo:SGO_1117.
- tRNA with a 3' CC + ATP <-> PPi + H+ + tRNA with a 3' CCA end in the cytosol. ATP:tRNA adenylyltransferase (EC 2.7.7.72), encoded by cni:Calni_0967 or pagh:NIES204_08660 or sgo:SGO_1117.
- CTP + tRNA precursor <-> tRNA with a 3' cytidine + PPi in the cytosol. CTP:tRNA cytidylyltransferase (EC 2.7.7.72), encoded by cni:Calni_0967 or pagh:NIES204_08660 or sgo:SGO_1117.
- CTP + tRNA with a 3' cytidine <-> tRNA with a 3' CC + PPi + H+ in the cytosol. CTP:tRNA cytidylyltransferase (EC 2.7.7.72), encoded by cni:Calni_0967 or pagh:NIES204_08660 or sgo:SGO_1117.
- Sucrose <-> Dextran + D-Fructose in the cytosol. sucrose:1,6-alpha-D-glucan 6-alpha-D-glucosyltransferase (EC 2.4.1.125, 2.4.1.5), encoded by sgo:SGO_0497.
- ATP + D-Fructose <-> ADP + H+ + D-fructose-6-phosphate in the cytosol. Fructokinase (EC 2.7.1.1, 2.7.1.4), encoded by sgo:SGO_1755.
- NAD + 4-(Phosphonooxy)-threonine -> NADH + CO2 + 3-Amino-2-oxopropyl phosphate in the cytosol. 4-(phosphonooxy)threonine:NAD oxidoreductase (EC 1.1.1.262), encoded by rhj:HZY79_12550.
- D-Glucuronyl-N-acetyl-1,3-beta-D-galactosaminylproteoglycan + UDP-N-acetyl-D-galactosamine <-> N-Acetyl-beta-D-galactosaminyl-1,4-beta-D-glucuronyl-N-acetyl-1,3- beta-D-galactosaminylproteoglycan + UDP in the cytosol. Udp-N-Acetyl-D-Galactosamine:D-Glucuronyl-N-Acetyl-1,3-Beta-D-Galactosaminylproteoglycan Beta-1,4-N-Acetylgalactosaminyltransferase (EC 2.4.1.175), encoded by cph:Cpha266_2341 or this:HZT40_01845.
- 9 ATP + 2 Mevalonic acid -> 9 5-phosphomevalonate + 9 ADP + 11 H+ in the cytosol. Atp R Mevalonate 5 Phosphotransferase, encoded by sgo:SGO_0239.
- H2O + 2 NAD + L-Histidinol <-> 2 NADH + 3 H+ + L-Histidine in the cytosol. Histidinol dehydrogenase (EC 1.1.1.23), encoded by ssa:SSA_1446.
- tRNA uridine + C15812 + ATP <-> C15811 + tRNA containing s2U + PPi + AMP in the cytosol. [enzyme]-S-sulfanylcysteine:tRNA-uridine sulfurtransferase(ATP-hydrolysing) (EC 2.8.1.4), encoded by ssa:SSA_2360.
- Glycine + AH2 + tRNA containing s2U + 5-Formyltetrahydrofolate <-> A + tRNA containing cnm5s2U + H2O + Tetrahydrofolate in the cytosol. tRNA uridine 5-carboxymethylaminomethyl modification, encoded by toh:BCB71_09540 or mgz:GCW_03610 or sgo:SGO_0025 or theu:HPC62_01095 or tav:G4V39_07830 or bbay:A4V04_10485 or sgo:SGO_1266 or lot:AXF11_05490 or baj:BCTU_008.
- Vitamin K + NADH + H+ <-> Reduced Vitamin K + NAD in the cytosol. NADH:(quinone-acceptor) oxidoreductase (EC 1.6.5.2), encoded by ssob:DK181_09250 or ssa:SSA_0047.
- (2Z,6Z,10Z,14Z,18Z,22Z,26Z,30Z,34E,38E)-3,7,11,15,19,23,27,31,35,39,43-undecamethyltetratetraconta-2,6,10,14,18,22,26,30,34,38,42-undecaen-1-yl phosphate + UDP-glucose <-> alpha-D-Glucopyranosyl-diphospho-ditrans,octacis-undecaprenol + UMP in the cytosol. UDP-glucose:ditrans,octacis-undecaprenyl-phosphate glucose phosphotransferase (EC 2.7.8.31), encoded by saci:Sinac_5390.
- 30 H2O + 30 UDP-glucose + 30 UDP-N-acetyl-D-galactosamine <-> tcam + 30 UDP + 60 H+ + 30 UMP in the cytosol. Minor Teichoic Acid Synthesis (N=30), no gene assigned.
- H2O + 30 UDP-glucose + 30 UDP-N-acetyl-D-galactosamine <-> 30 UDP + 30 H+ + 30 UMP + tcam in the cytosol. TECA4S, no gene assigned.
- dTDPglucose <-> dTDP-galactose in the cytosol. dTDPglucose 4-epimerase (EC 5.1.3.2), encoded by mtu:Rv0806c or sgo:SGO_1012 or soi:I872_04035.
- Cyanoglycoside + H2O <-> Cyanohydrin + D-Glucose in the cytosol. Cyanoglycoside glucohydrolase (EC 3.2.1.21), encoded by now:GBF35_11770 or noa:BKM31_32915.
- Galactose + D-Glucose -> LACT + H2O in the cytosol. B-Galactosidase (EC 3.2.1.108, 3.2.1.23), encoded by alus:STSP2_02529 or sgo:SGO_1486.
- NADP + 6-O-phosphonato-alpha-D-glucopyranose <-> NADPH + H+ + 6-phospho-D-glucono-1-5-lactone in the cytosol. Glucose 6-Phosphate Dehydrogenase (G6P-A) (EC 1.1.1.49), encoded by sgo:SGO_0788.
- Citrate <-> Isocitrate in the cytosol. Aconitate Hydratase, Glyoxysome (EC 4.2.1.3), encoded by ssa:SSA_0702.
- 2 Reducedferredoxin + 2 H+ <-> 2 Oxidizedferredoxin + H2 in the cytosol. (FeFe)-hydrogenase (EC 1.12.7.2, 1.12.99.-), encoded by sat:SYN_01646.
- H2O + 1,3-Bisphospho-D-glycerate -> Phosphate + H+ + 3-Phosphoglycerate in the cytosol. Acylphosphatase (EC 3.6.1.7), encoded by sgo:SGO_0522.
- 1,2-Diacyl-3-O-(alpha-D-glucopyranosyl)-sn-glycerol + UDP-glucose <-> Glcalpha1->2Glcalpha1->3acyl2Gro + UDP in the cytosol. Udp-Glucose:1,2-Diacyl-3-O-(Alpha-D-Glucopyranosyl)-Sn-Glycerol (1->2) Glucosyltransferase (EC 2.4.1.208), encoded by sgo:SGO_0774.
- Pyruvate + 2-Hydroxyethyl-ThPP <-> (2S)-2-hydroxy-2-methyl-3-oxobutanoate + TPP in the cytosol. (S)-2-Acetolactate pyruvate-lyase (carboxylating) (EC 2.2.1.6), encoded by sgo:SGO_0526 or sgo:SGO_0527.
- 2-Oxobutyrate + 2-Hydroxyethyl-ThPP <-> 2-Aceto-2-hydroxybutanoate + TPP in the cytosol. (S)-2-Aceto-2-hydroxybutanoate pyruvate-lyase (carboxylating) (EC 2.2.1.6), encoded by sgo:SGO_0526 or sgo:SGO_0527.
- Pyruvate + 2-Hydroxyethyl-ThPP <-> TPP + ALCTT in the cytosol. 2-Acetolactate pyruvate-lyase (carboxylating) (EC 2.2.1.6), encoded by sgo:SGO_0526 or sgo:SGO_0527.
- tRNA(Sec) + ATP + L-Serine <-> L-Seryl-tRNA(Sec) + 2 ADP + PPi + AMP in the cytosol. L-serine:tRNASec ligase (AMP-forming) (EC 6.1.1.11), encoded by sgo:SGO_1683.
- UDP-glucose <-> UDP + Cellulose in the cytosol. Cellulose Synthase (Udp-Forming) (EC 2.4.1.12), encoded by bgy:BGLY_4536.
- 2 Cellulose + H2O <-> CELB in the cytosol. R06200 (EC 3.2.1.4, 3.2.1.91), encoded by kcr:Kcr_1605.
- Monocarboxylic acid amide + H2O <-> Carboxylic acid + NH3 in the cytosol. Monocarboxylic acid amide amidohydrolase (EC 3.5.1.4), encoded by lagg:B0E33_10030 or fbt:D770_25305 or vei:Veis_0353.
- 2-Glyceride + H2O <-> Carboxylic acid + H+ + Glycerol in the cytosol. 2-Acylglycerol Acylhydrolase (EC 3.1.1.23), encoded by pre:PCA10_37750.
- 2 Phosphatidylglycerol dioctadecanoyl <-> cardiolipin tetraoctadecanoyl + Glycerol in the cytosol. cardiolipin synthase (periplasmic, n-C18:0), no gene assigned.
- cardiolipin tetraoctadecanoyl + H2O <-> 1,2-dioctadecanoyl-sn-glycerol 3-phosphate + Phosphatidylglycerol dioctadecanoyl in the cytosol. cardiolipin hydrolase (periplasm, n-C18:0), no gene assigned.
- H2O + 1,2-dioctadecanoyl-sn-glycerol 3-phosphate <-> 2 H+ + ocdca + 1-octadecanoyl-sn-glycerol 3-phosphate in the cytosol. Phospholipase A2 (phosphatidate, n-C18:0) (periplasm) (EC 3.1.1.4), no gene assigned.
- ocdca + ATP + ACP <-> PPi + AMP in the cytosol. rxn45209_c, no gene assigned.
- 0.005 Phosphatidylglycerophosphate dihexadecanoyl + 0.005 Phosphatidylglycerophosphate ditetradecanoyl + 0.005 Phosphatidylglycerol dioctadecanoyl + 0.005 Diglucosyl-1,2 dipalmitoylglycerol + 0.005 Diglucosyl-1,2 dimyristoylglycerol + 0.005 Monoglucosyl-1,2 dipalmitoylglycerol + 0.005 Monoglucosyl-1,2 dimyristoylglycerol -> Lipid in the cytosol. Lipid composition, no gene assigned.
- Glycerol-3-phosphate + Acyl-[acyl-carrier protein] <-> 1-Acyl-sn-glycerol 3-phosphate + ACP in the cytosol. acyl-ACP:sn-glycerol-3-phosphate 1-O-acyltransferase (EC 2.3.1.15), encoded by sgo:SGO_0032 or sgo:SGO_1246.
- Acyl-[acyl-carrier protein] + 1-Acyl-sn-glycerol 3-phosphate <-> ACP + 1,2-diacyl-sn-glycerol 3-phosphate in the cytosol. acyl-ACP:1-acyl-sn-glycerol-3-phosphate 2-O-acyltransferase (EC 2.3.1.51), encoded by sgo:SGO_1604.
- H2O <-> 1,2-diacyl-sn-glycerol 3-phosphate in the cytosol. glycoprotein-phosphatidylinositol phosphatidohydrolase (EC 3.1.4.50), no gene assigned.
- Glycerol-3-phosphate + Myristoyl-ACP <-> 1-tetradecanoyl-sn-glycerol 3-phosphate + ACP in the cytosol. glycerol-3-phosphate acyltransferase (C14:0) (EC 2.3.1.15), no gene assigned.
- 18 H+ + 15 Butyryl-ACP + 4 Malonyl-acyl-carrierprotein- <-> 4 CO2 + 4 3-Oxohexanoyl-[acp] + 15 ACP in the cytosol. Butyryl [Acyl Carrier Protein] Malonyl [Acyl Carrier Protein] C Acyltransferase Decarboxylating, no gene assigned.
- 1-tetradecanoyl-sn-glycerol 3-phosphate + H+ + Myristoyl-ACP <-> 1,2-ditetradecanoyl-sn-glycerol 3-phosphate + ACP in the cytosol. 1-tetradecanoyl-sn-glycerol 3-phosphate O-acyltransferase (n-C14:0) (EC 2.3.1.51), no gene assigned.
- CDP-1,2-ditetradecanoylglycerol + H2O <-> 1,2-ditetradecanoyl-sn-glycerol 3-phosphate + CMP + H+ in the cytosol. CDP-Diacylglycerol pyrophostatase (n-C14:0) (EC 3.6.1.26), no gene assigned.
- ATP + 1,2-Diacyl-sn-glycerol ditetradecanoyl <-> ADP + 1,2-ditetradecanoyl-sn-glycerol 3-phosphate in the cytosol. diacylglycerol kinase (n-C14:0) (EC 2.7.1.107), no gene assigned.
- H2O + NAD + UDP-glucose -> NADH + 4 H+ + UDPglucuronate in the cytosol. Udp Glucose Nad 6 Oxidoreductase, encoded by lrm:LRC_01090.
- N-Acetyl-beta-D-galactosaminyl-(1->4)-beta-D- glucuronosylproteoglycan + UDPglucuronate <-> beta-D-Glucuronosyl-(1->3)-N-acetyl-beta-D-galactosaminyl-(1->4)- beta-D-glucuronosylproteoglycan + UDP in the cytosol. Alpha-D-Glucuronate:N-Acetyl-Beta-D-Galactosaminyl-(1->4)-Beta-D-Glucuronosyl-Proteoglycan 3-Beta-Glucuronosyltransferase (EC 2.4.1.226), encoded by cph:Cpha266_2341 or this:HZT40_01845.
- [tRNA(Ile2)]-cytidine34 + ATP + L-Lysine <-> [tRNA(Ile2)]-lysidine34 + H2O + PPi + AMP in the cytosol. L-lysine:[tRNA(Ile2)]-cytidine34 ligase (AMP-forming) (EC 6.3.4.19), encoded by sgo:SGO_2135.
- 1,2-Diacyl-sn-glycerol ditetradecanoyl + UDP-glucose <-> Monoglucosyl-1,2 dimyristoylglycerol + UDP in the cytosol. myristoyl-UDP-glucosyltransferase (monoglucosyl), no gene assigned.
- UDP-glucose + Monoglucosyl-1,2 dimyristoylglycerol <-> Diglucosyl-1,2 dimyristoylglycerol + UDP in the cytosol. myristoyl-UDP-glucosyltransferase (diglucosyl), no gene assigned.
- 3-Methyl-2-oxobutanoate -> 2-Oxo-3-hydroxyisovalerate in the cytosol. Dihydroxy-acid dehydratase, mitochondrial, no gene assigned.
- CDPglycerol + N-Acetyl-beta-D-mannosaminyl-1,4-N-acetyl-D- glucosaminyldiphosphoundecaprenol -> Teichoic acid + CMP in the cytosol. Teichoic acid biosynthesis, no gene assigned.
- 1.5 generic peptidoglycan (mass) + 0.05 Teichoic acid -> Cell Wall polymer in the cytosol. Gram positive cell wall biosynthesis, no gene assigned.
- H2O + UDPMurAc(oyl-L-Ala-D-gamma-Glu-L-Lys-D-Ala-D-Ala) <-> UDP-N-acetylmuramoyl-L-alanyl-D-glutamyl-L-lysyl-D-alanine + D-Alanine in the cytosol. UDP-N-acetylmuramoyl-L-alanyl-gamma-D-glutamyl-L-lysyl-D-alanyl-D-alanine carboxypeptidase, no gene assigned.
- H2O + UDP-N-acetylmuramoyl-L-alanyl-D-glutamyl-L-lysyl-D-alanyl-D-alanine <-> UDP-N-acetylmuramoyl-L-alanyl-D-glutamyl-L-lysyl-D-alanine + D-Alanine in the cytosol. Udp-N-Acetylmuramoyl-L-Alanyl-Gamma-D-Glutamyl-L-Lysyl-D-Alanyl-D-Alanine Carboxypeptidase (EC 3.4.17.8), no gene assigned.
- Dethiobiotin + H2O + ATP + 2 NAD + H2S -> 2 NADH + PPi + AMP + 3 H+ + BIOT in the cytosol. Biotin synthase, no gene assigned.
- 0.005 Mn2+ + 0.005 Mg + 0.005 Na+ + 0.005 Ca2+ + 0.005 BIOT + 0.005 PAN + 0.005 Pyridoxol + 0.005 Folate + 0.005 Nicotinamide + 0.005 ABEE + 0.005 Riboflavin + 0.005 Thiamin + 0.005 Co2+ + 0.005 Fe2+ + 0.005 K+ + 0.005 Cl- + 0.005 Acetyl-CoA + 0.0005 CoA + 0.0005 FAD + 0.005 NAD + 0.005 NADH + 0.005 NADP + 0.005 NADPH + 0.005 ATP + 0.005 ADP + 0.5 Phosphate + 0.005 PPi + 0.005 GTP + 0.005 GDP -> Cofactor Pool in the cytosol. Cofactor Pool, no gene assigned.
- 0.5 CTP + 0.5 UTP + 2 ATP + 0.5 GTP + H2O -> RNA transcription + 2 ADP + 2 Phosphate + PPi in the cytosol. RNA transcription, no gene assigned.
- Protoporphyrin <-> Heme in the cytosol. Ferrochelatase, mitochondrial, no gene assigned.
- CDP-1,2-dihexadecanoylglycerol + L-Inositol <-> CMP + H+ + 1-Phosphatidyl-myo-inositol in the cytosol. CDP diacylglycerol inositon 3-phosphatidyltransferase, no gene assigned.
- 1-Phosphatidyl-myo-inositol + H2O <-> 1,2-Diacyl-sn-glycerol dihexadecanoyl + H+ + Inositol 1-phosphate in the cytosol. phospholipase C, no gene assigned.
- UDP-glucose + 1,2-Diacyl-sn-glycerol dihexadecanoyl <-> UDP + Monoglucosyl-1,2 dipalmitoylglycerol in the cytosol. palmitoyl-UDP-glucosyltransferase (monoglucosyl), no gene assigned.
- Monoglucosyl-1,2 dipalmitoylglycerol + UDP-glucose <-> Diglucosyl-1,2 dipalmitoylglycerol + UDP in the cytosol. palmitoyl-UDP-glucosyltransferase (diglucosyl), no gene assigned.
- Glycerol-3-phosphate + CDP-1,2-ditetradecanoylglycerol <-> Phosphatidylglycerophosphate ditetradecanoyl + CMP in the cytosol. Phosphatidylglycerol synthase (n-C14:0) (EC 2.7.8.5), no gene assigned.
- 3 Na+ [extracellular] + H2O [extracellular] + ATP [cytosol] + 2 K+ [extracellular] <-> ADP [cytosol] + Phosphate [cytosol] + H+ [cytosol] + 2 K+ [cytosol] + 3 Na+ [cytosol]. Sodium Pump (EC 3.6.3.9, 7.2.2.l), no gene assigned.
- L-Tryptophan + 4-methylthio 2-oxobutyrate -> L-Methionine + p-hydroxyphenylpyruvate in the cytosol. Aminotransferase, no gene assigned.
- <-> ATP + ADP in the cytosol. Trans-Rxn4Lz-6924.Cd, no gene assigned.
- Cycloartenol <-> Zymosterol in the cytosol. rxn06477, no gene assigned.
- Zymosterol + 2 CO2 -> 6 NADPH + 6 O2 + 6 H+ in the cytosol. rxn03190 (EC 1.1.1.170, 1.1.1.270, 1.14.13.72), no gene assigned.
- dATP + 0.5 dCTP + TTP + 0.5 dGTP + 4 ATP + H2O -> DNA replication + 4 ADP + 4 Phosphate + PPi in the cytosol. DNA replication, no gene assigned.
- Glycerol-3-phosphate + CDP-1,2-dihexadecanoylglycerol <-> CMP + Phosphatidylglycerophosphate dihexadecanoyl in the cytosol. Phosphatidylglycerol synthase (n-C16:0) (EC 2.7.8.5), no gene assigned.
- Undecaprenyl-diphospho-N-acetylmuramoyl-(N-acetylglucosamine)-L-alanyl-gamma-D-glutamyl-L-lysyl-D-alanyl-D-alanine + Undecaprenyl-diphospho-N-acetylmuramoyl--N-acetylglucosamine-L-ala-D-glu-meso-2-6-diaminopimeloyl-D-ala-D-ala + 4 ATP + H2O -> generic peptidoglycan (mass) + Bactoprenyl diphosphate + 0.5 D-Alanine + 4 ADP + 4 Phosphate in the cytosol. Peptidoglycan synthesis, no gene assigned.
- Dihydromonacolin L -> 11 NADPH + S-Adenosyl-L-methionine + Acetyl-CoA + 10 H+ + 8 Malonyl-CoA in the cytosol. acyl-CoA:malonyl-CoA C-acyltransferase (decarboxylating, oxoacyl- (EC 2.3.1.161), no gene assigned.
- tRNA guanine + S-Adenosyl-L-methionine <-> S-Adenosyl-homocysteine + tRNA containing N1-methylguanine + H+ in the cytosol. S-Adenosyl-L-methionine:tRNA (guanine-N1-)-methyltransferase, encoded by htu:Htur_2749 or mwo:MWSIV6_0404 or sgo:SGO_1315 or psei:GCE65_10615 or mbu:Mbur_0961.
- rRNA + S-Adenosyl-L-methionine <-> rRNA containing N2-methylguanine + S-Adenosyl-homocysteine in the cytosol. S-adenosyl-L-methionine:rRNA (guanine-N2-)-methyltransferase (EC 2.1.1.171, 2.1.1.172, 2.1.1.173), encoded by ssa:SSA_0624 or lcz:LCAZH_2237 or mff:MFFC18_28560 or sgo:SGO_1078 or lfb:C1X05_01270 or gsn:YC6258_03849 or dsf:UWK_00711.
- S-Adenosyl-L-methionine + rRNA <-> rRNA containing N1-methylguanine + S-Adenosyl-homocysteine in the cytosol. S-adenosyl-L-methionine:rRNA (guanine-N1-)-methyltransferase (EC 2.1.1.187, 2.1.1.188, 2.1.1.51), encoded by sgo:SGO_1930.
- Cobalt-precorrin 6B + 2 S-Adenosyl-L-methionine <-> Cobalt-precorrin 8 + CO2 + 2 S-Adenosyl-homocysteine + H+ in the cytosol. precorrin-6Y C5,15-methyltransferase (decarboxylating) (EC 2.1.1.132), encoded by metb:AW729_06750 or csq:CSCA_5070.
- Acetyl-CoA + Carboxybiotin-carboxyl-carrier protein <-> Malonyl-CoA + Holo-[carboxylase] in the cytosol. Acetyl-Coa Carboxylase (Biotin-Dependent) (EC 6.4.1.2), encoded by sgo:SGO_1687 or sgo:SGO_1688.
- H2CO3 + Holo-[carboxylase] + ATP <-> Carboxybiotin-carboxyl-carrier protein + ADP + Phosphate + H+ in the cytosol. biotin carboxylase (EC 6.3.4.14), encoded by sgo:SGO_1689.
- L-2-Amino-4-(hydroxymethylphosphinyl)butanoate + Acetyl-CoA <-> N-Acetylphinothricin + CoA + H+ in the cytosol. acetyl-CoA:phosphinothricin N-acetyltransferase (EC 2.3.1.183), encoded by pmob:HG718_07830.
- L-alanine-D-glutamate-meso-2,6-diaminoheptanedioate + H2O <-> L-alanine-D-glutamate + meso-2,6-Diaminopimelate in the cytosol. L-alanyl-gamma-D-glutamyl-meso-diaminopimelate hydrolase, no gene assigned.
- NH3 + ribose-5-phosphate + Glyceraldehyde3-phosphate -> 4 H2O + Phosphate + Pyridoxal phosphate + H+ in the cytosol. Pyridoxal 5'-Phosphate Synthase (Glutamine Hydrolyzing) (EC 4.3.3.6), no gene assigned.
- ATP + UDP-MurNAc + L-alanine-D-glutamate-meso-2,6-diaminoheptanedioate <-> ADP + Phosphate + H+ + UDP-N-acetylmuramoyl-L-alanyl-D-gamma-glutamyl-meso-2-6-diaminopimelate in the cytosol. UDP-N-acetylmuramate:L-alanyl-gamma-D-glutamyl-meso-diaminopimelate ligase, no gene assigned.
- L-Malate + Q <-> Oxaloacetate + QH2 in the cytosol. malate dehydrogenase (acceptor), no gene assigned.